Glutathione metabolism in Lactobacillus crispatus
Subsystem of Lactobacillus crispatus strain UMNLC20 (Tjmoutinho/Lactobacillus), a genome-scale metabolic model of Lactobacillus crispatus. It holds 3 reactions and 3 genes.
The model file names no subsystems; reactions are grouped by the subsystem or pathway that their identifiers have in BiGG, VMH, KEGG or MetaCyc, so a group may be only a fragment of its pathway.

reaction | equation | compartment | EC | gene rule | PMID
rxn00650_c: L-cysteinylglycine dipeptidase | H2O + Cys-Gly ⇌ Glycine + L-Cysteine | cytosol | 3.4.11.1, 3.4.11.2, 3.4.11.23 | 47770__SBML_DOTTSBML_DOT__peg_._705 or 47770__SBML_DOTTSBML_DOT__peg_._172 | -
rxn00350_c: glutathione gamma-glutamylaminopeptidase | L-Glutamate + Cys-Gly → H2O + GSH | cytosol | 2.3.2.2, 3.4.19.13 | - | -
rxn06060_c: Thiosulfate:thiol sulfurtransferase | 2 GSH + H2S2O3 ⇌ H+ + Sulfite + Oxidized glutathione + H2S | cytosol | 2.8.1.3 | 47770__SBML_DOTTSBML_DOT__peg_._396 | -

Genes: 47770__SBML_DOTTSBML_DOT__peg_._705, 47770__SBML_DOTTSBML_DOT__peg_._172, 47770__SBML_DOTTSBML_DOT__peg_._396